One subsystem of Vibrio-natriegens-CCUG16371-M9 (27410/27410-2020-group-project-group-7_vibrio-natriegens), a genome-scale metabolic model of Vibrio natriegens: 8 reactions and 5 genes.
The model file names no subsystems; reactions are grouped by the subsystem or pathway that their identifiers have in BiGG, VMH, KEGG or MetaCyc, so a group may be only a fragment of its pathway.

reaction | equation | compartment | EC | gene rule | PMID
Palmitoyl CoA desaturase  n C160CoA   n C161CoA | H+ + NADPH + O2 + Palmitoyl-CoA (n-C16:0CoA) => 2 H2O + Hexadecenoyl-CoA (n-C16:1CoA) + NADP+ | cytosol | 1.14.19.1 | WP_065303516.1 | -
Stearoyl CoA desaturase  n C180CoA   n C181CoA | H+ + NADPH + O2 + Stearoyl-CoA (n-C18:0CoA) => 2 H2O + NADP+ + Octadecenoyl-CoA (n-C18:1CoA) | cytosol | 1.14.19.1 | WP_065303516.1 | -
Fatty acid oxidation (tetradecanoate) | ATP + 7 CoA + 6 FAD + 6 H2O + 6 NAD+ + Tetradecanoate (n-C14:0) => 7 Acetyl-CoA + AMP + 6 FADH2 + 6 H+ + 6 NADH + Diphosphate | cytosol | - | WP_014230439.1 and WP_020333587.1 and WP_065302093.1 and WP_065302762.1 | -
PLCD | H2O + Phosphatidyl 1D myo inositol => 1,2-Diacyl-sn-glycerol (dihexadecanoyl, n-C16:0) + H+ + 1D-myo-Inositol 1-phosphate | cytosol | - | - | -
PLIPA1E160 | H2O + Phosphatidylethanolamine (dihexadecanoyl, n-C16:0) => 2-Acyl-sn-glycero-3-phosphoethanolamine (n-C16:0) + H+ + Hexadecanoate (n-C16:0) | cytosol | 3.1.1.32 | - | -
Fatty acid oxidation (n-C16:0) | ATP + 8 CoA + 7 FAD + 7 H2O + Hexadecanoate (n-C16:0) + 7 NAD+ => 8 Acetyl-CoA + AMP + 7 FADH2 + 7 H+ + 7 NADH + Diphosphate | cytosol | - | WP_014230439.1 and WP_020333587.1 and WP_065302093.1 and WP_065302762.1 | -
PLIPA1E180 | H2O + Phosphatidylethanolamine (dioctadecanoyl, n-C18:0) => 2-Acyl-sn-glycero-3-phosphoethanolamine (n-C18:0) + H+ + Octadecanoate (n-C18:0) | cytosol | 3.1.1.32 | - | -
Fatty acid oxidation (octadecanoate) | ATP + 9 CoA + 8 FAD + 8 H2O + 8 NAD+ + Octadecanoate (n-C18:0) => 9 Acetyl-CoA + AMP + 8 FADH2 + 8 H+ + 8 NADH + Diphosphate | cytosol | - | WP_014230439.1 and WP_020333587.1 and WP_065302093.1 and WP_065302762.1 | -

Genes: WP_065303516.1, WP_014230439.1, WP_020333587.1, WP_065302093.1, WP_065302762.1

Subsystem: Fatty Acid Metabolism